One subsystem of Path2Models BMID000000142139, a genome-scale metabolic model of Cronobacter sakazakii SP291: 1 reaction and 4 genes.
The model assigns no subsystems; reactions are grouped by the KEGG pathway of their KEGG reaction, so a group may be only a fragment of its pathway. Arrows are two-way because the pipeline did not curate directions.

reaction | equation | compartment | EC | gene rule | PMID
Acetyl-CoA:carbon-dioxide ligase (ADP-forming) | H(+) + malonyl-CoA(5-) + ADP + phosphate <=> acetyl-CoA(4-) + ATP + bicarbonate | intracellular | 6.4.1.2 | CSSP291_04565 or CSSP291_14600 or CSSP291_16930 or CSSP291_16935 | -

Subsystem: Aflatoxin biosynthesis